Pyrimidine catabolism in Prevotella histicola JCM 15637 DNF00424
Subsystem of AGORA2 Prevotella histicola JCM 15637 DNF00424, a genome-scale metabolic model of Prevotella histicola JCM 15637 DNF00424, version 2.01. It holds 9 reactions and 7 genes.
Reactions are grouped by the subsystem they have in other AGORA2 strains.

1. DCMP Deaminase, EC 3.5.4.12
   dCMP + H2O + H+ ⇌ dUMP + Ammonium  (cytoplasm)
   Genes: JCM15637_RS09590
   Rhea 22927; KEGG R01663; MetaNetX MNXR97185

2. 5-Nucleotidase (dUMP), EC 3.1.3.5, 3.1.3.89
   dUMP + H2O → Deoxyuridine + phosphate  (cytoplasm)
   Genes: JCM15637_RS05610 or JCM15637_RS07315 or JCM15637_RS07320 or JCM15637_RS06410
   Rhea 29358; KEGG R02102; MetaNetX MNXR102028

3. DUTP Diphosphatase, EC 3.6.1.-, 3.6.1.23, 3.6.1.9
   dUTP + H2O → dUMP + H+ + Diphosphate  (cytoplasm)
   Genes: JCM15637_RS06030
   Rhea 10251; KEGG R02100; MetaNetX MNXR97822

4. 5-Nucleotidase (UMP), EC 3.1.3.5
   H2O + UMP → phosphate + Uridine  (cytoplasm)
   Genes: JCM15637_RS07315 or JCM15637_RS05610 or JCM15637_RS07320
   Rhea 29362; KEGG R00963; MetaNetX MNXR102032

5. 5-Nucleotidase (dCMP), EC 3.1.3.5, 3.1.3.89
   dCMP + H2O → Deoxycytidine + phosphate  (cytoplasm)
   Genes: JCM15637_RS07320 or JCM15637_RS07315 or JCM15637_RS05610
   Rhea 29366; KEGG R01664; MetaNetX MNXR102033

6. Deoxycytidine Deaminase, EC 3.5.4.5
   Deoxycytidine + H2O + H+ → Deoxyuridine + Ammonium  (cytoplasm)
   Genes: JCM15637_RS10090
   Rhea 13436; KEGG R02485; MetaNetX MNXR97207

7. 5-Nucleotidase (CMP), EC 3.1.3.5, 3.1.3.91
   CMP + H2O → Cytidine + phosphate  (cytoplasm)
   Genes: JCM15637_RS07320 or JCM15637_RS05610 or JCM15637_RS07315
   Rhea 29370; KEGG R00511; MetaNetX MNXR102034

8. Cytidine Deaminase, EC 3.5.4.5
   Cytidine + H2O + H+ → Ammonium + Uridine  (cytoplasm)
   Genes: JCM15637_RS10090
   Rhea 16072; KEGG R01878; MetaNetX MNXR97039

9. 5-Nucleotidase (dTMP), EC 3.1.3.35, 3.1.3.5, 3.1.3.89
   dTMP + H2O → phosphate + Thymidine  (cytoplasm)
   Genes: JCM15637_RS07315 or JCM15637_RS05610 or JCM15637_RS07320
   Rhea 11083; KEGG R01569; MetaNetX MNXR102035

Genes: JCM15637_RS10090, JCM15637_RS09590, JCM15637_RS06030, JCM15637_RS05610, JCM15637_RS07315, JCM15637_RS07320, JCM15637_RS06410